One subsystem of Borrelia burgdorferi B31 (ModelSEED/ProjectNotebooks), a genome-scale metabolic model of Borreliella burgdorferi B31: 4 reactions and 3 genes.
The model file names no subsystems; reactions are grouped by the subsystem or pathway that their identifiers have in BiGG, VMH, KEGG or MetaCyc, so a group may be only a fragment of its pathway.

reaction | equation | compartment | EC | gene rule | PMID
sn-Glycerol-3-phosphate:NADP+ 2-oxidoreductase | Glycerol-3-phosphate + NADP ⇌ NADPH + H+ + Glycerone-phosphate | cytosol | 1.1.1.94 | peg_752 | -
sn-Glycerol-3-phosphate:NAD+ 2-oxidoreductase | Glycerol-3-phosphate + NAD ⇌ NADH + H+ + Glycerone-phosphate | cytosol | 1.1.1.8, 1.1.1.94 | peg_752 | -
sn-Glycerol-3-phosphate:(acceptor) 2-oxidoreductase | Glycerol-3-phosphate + FAD ⇌ Glycerone-phosphate + FADH2 | cytosol | 1.1.5.3, 1.1.99.5 | peg_627 | -
sn-Glycerol-3-phosphate:oxygen 2-oxidoreductase | Glycerol-3-phosphate + O2 → H2O2 + Glycerone-phosphate | cytosol | 1.1.3.21 | GAP | -

Genes: peg_752, GAP, peg_627

Subsystem: Glycerophospholipid metabolism